Peptide metabolism in Mycobacterium avium subsp paratuberculosis JQ5
Subsystem of AGORA2 Mycobacterium avium subsp paratuberculosis JQ5, a genome-scale metabolic model of Mycobacterium avium subsp paratuberculosis JQ5, version 2.01. It holds 18 reactions and 4 genes.
Reactions are grouped by the subsystem they have in other AGORA2 strains.

1. Hydrolysis of L-alanyl-L-aspartate, EC 3.4.11.23
   L-alanyl-L-aspartate + Water ⇌ L-alanine + L-aspartate  (cytoplasm)
   Genes: GYW_RS0107165 or GYW_RS0115430 or GYW_RS0101200 or GYW_RS0102795

2. Hydrolysis of L-alanyl-L-glutamine, EC 3.4.11.23
   L-alanyl-L-glutamine + Water ⇌ L-alanine + L-glutamine  (cytoplasm)
   Genes: GYW_RS0107165 or GYW_RS0115430 or GYW_RS0101200 or GYW_RS0102795

3. Hydrolysis of L-alanyl-L-glutamate, EC 3.4.11.23
   L-alanyl-L-glutamate + Water ⇌ L-alanine + L-glutamate  (cytoplasm)
   Genes: GYW_RS0115430 or GYW_RS0107165 or GYW_RS0101200 or GYW_RS0102795

4. Hydrolysis of L-alanylglycine, EC 3.4.11.23
   L-alanylglycine + Water ⇌ L-alanine + Glycine  (cytoplasm)
   Genes: GYW_RS0115430 or GYW_RS0107165 or GYW_RS0101200 or GYW_RS0102795

5. Hydrolysis of L-alanyl-L-histidine, EC 3.4.11.23
   L-alanyl-L-histidine + Water ⇌ L-alanine + L-histidine  (cytoplasm)
   Genes: GYW_RS0107165 or GYW_RS0115430 or GYW_RS0101200 or GYW_RS0102795

6. Hydrolysis of L-alanyl-L-leucine, EC 3.4.11.23
   L-alanyl-L-leucine + Water ⇌ L-alanine + L-leucine  (cytoplasm)
   Genes: GYW_RS0107165 or GYW_RS0115430 or GYW_RS0101200 or GYW_RS0102795

7. Hydrolysis of L-alanyl-L-threonine, EC 3.4.11.23
   L-alanyl-L-threonine + Water ⇌ L-alanine + L-threonine  (cytoplasm)
   Genes: GYW_RS0107165 or GYW_RS0115430 or GYW_RS0101200 or GYW_RS0102795

8. Hydrolysis of L-methionyl-L-alanine, EC 3.4.11.23
   Water + L-methionyl-L-alanine ⇌ L-alanine + L-methionine  (cytoplasm)
   Genes: GYW_RS0107165 or GYW_RS0115430 or GYW_RS0101200 or GYW_RS0102795

9. Hydrolysis of Glycyl-L-methionine, EC 3.4.11.23
   Glycyl-L-methionine + Water ⇌ Glycine + L-methionine  (cytoplasm)
   Genes: GYW_RS0115430 or GYW_RS0107165 or GYW_RS0101200 or GYW_RS0102795

10. Hydrolysis of Glycyl-L-asparagine, EC 3.4.11.23
   Glycyl-L-asparagine + Water ⇌ L-asparagine + Glycine  (cytoplasm)
   Genes: GYW_RS0107165 or GYW_RS0115430 or GYW_RS0101200 or GYW_RS0102795

11. Hydrolysis of Glycyl-L-aspartate, EC 3.4.11.23
   Glycyl-L-aspartate + Water ⇌ L-aspartate + Glycine  (cytoplasm)
   Genes: GYW_RS0107165 or GYW_RS0115430 or GYW_RS0101200 or GYW_RS0102795

12. Hydrolysis of Glycyl-L-glutamine, EC 3.4.11.23
   Glycyl-L-glutamine + Water ⇌ L-glutamine + Glycine  (cytoplasm)
   Genes: GYW_RS0115430 or GYW_RS0107165 or GYW_RS0101200 or GYW_RS0102795

13. Hydrolysis of Glycyl-L-glutamate, EC 3.4.11.23
   Glycyl-L-glutamate + Water ⇌ L-glutamate + Glycine  (cytoplasm)
   Genes: GYW_RS0107165 or GYW_RS0115430 or GYW_RS0101200 or GYW_RS0102795

14. Hydrolysis of Glycylleucine, EC 3.4.11.2
   Glycylleucine + Water ⇌ Glycine + L-leucine  (cytoplasm)
   Genes: GYW_RS0107165 or GYW_RS0115430 or GYW_RS0101200 or GYW_RS0102795

15. Hydrolysis of Glycylphenylalanine, EC 3.4.11.2
   Glycylphenylalanine + Water ⇌ Glycine + L-phenylalanine  (cytoplasm)
   Genes: GYW_RS0115430 or GYW_RS0107165 or GYW_RS0101200 or GYW_RS0102795

16. Hydrolysis of Prolylglycine, EC 3.4.13.18
   Glycylproline + Water ⇌ Glycine + L-proline  (cytoplasm)
   Genes: GYW_RS0107165 or GYW_RS0115430 or GYW_RS0101200 or GYW_RS0102795

17. Hydrolysis of Glycyl-L-tyrosine, EC 3.4.11.23
   Glycyl-L-tyrosine + Water ⇌ Glycine + L-tyrosine  (cytoplasm)
   Genes: GYW_RS0115430 or GYW_RS0107165 or GYW_RS0101200 or GYW_RS0102795

18. Gly-Cys aminopeptidase
   Gly-Cys + Water → L-cysteine + Glycine  (cytoplasm)
   Genes: GYW_RS0107165 or GYW_RS0115430 or GYW_RS0101200 or GYW_RS0102795